One subsystem of Roseibium_suaedae (AuReMe/HoloInteract), a genome-scale metabolic model of Roseibium suaedae: 4 reactions and 5 genes.

1. GTP cyclohydrolase I FolE
   GTP + H2O => H+ + formate + 7,8-dihydroneopterin 3'-triphosphate  (cytosol)
   Genes: BUA94_RS08910

2. 6-carboxytetrahydropterin synthase
   7,8-dihydroneopterin 3'-triphosphate + H2O => 6-carboxy-5,6,7,8-tetrahydropterin + acetaldehyde + triphosphate + 2 H+  (cytosol)
   Genes: (BUA94_RS11905) or (BUA94_RS18350)

3. 7-carboxy-7-deazaguanine synthase QueE
   H+ + 6-carboxy-5,6,7,8-tetrahydropterin => 7-carboxy-7-deazaguanine + ammonium  (cytosol)
   Genes: BUA94_RS18345

4. 7-cyano-7-deazaguanine synthase QueC
   7-carboxy-7-deazaguanine + ammonium + ATP => H+ + preQ0 + ADP + phosphate + H2O  (cytosol)
   Genes: BUA94_RS18355

Genes: BUA94_RS08910, BUA94_RS18355, BUA94_RS11905, BUA94_RS18350, BUA94_RS18345

Subsystem: preQ0 biosynthesis